One subsystem of AGORA2 Enterococcus faecalis TX1322, a genome-scale metabolic model of Enterococcus faecalis TX1322, version 2.01: 104 reactions and 8 genes.

reaction | equation | compartment | EC | gene rule | PMID
2-methylpropionyl-ACPmalonyl-[acyl-carrier-protein] C-acyltransferase (decarboxylating) | 2-methylpropionyl-ACP,isobutyryl-ACP + H+ + Malonyl-[acyl-carrier protein] → 4-methyl-3-oxo-pentanoyl-ACP + acyl carrier protein + CO2 | cytosol | 2.3.1.41 | 525278.3.peg.11 and 525278.3.peg.2446 and 525278.3.peg.6 | -
4-methyl-3-oxo-pentanoyl-ACPNADP+ oxidoreductase | 4-methyl-3-oxo-pentanoyl-ACP + H+ + NADPH ⇌ 4-methyl-3-hydroxy-pentanoyl-ACP + NADP+ | cytosol | 1.1.1.100 | 525278.3.peg.10 or 525278.3.peg.1103 | -
4-methyl-3-hydroxy-pentanoyl-ACP hydro-lyase | 4-methyl-3-hydroxy-pentanoyl-ACP → 4-methyl-trans-pent-2-enoyl-ACP + H2O | cytosol | 4.2.1.59 | 525278.3.peg.13 or 525278.3.peg.2445 | -
4-methyl-trans-pent-2-enoyl-ACPNAD+ oxidoreductase (A-specific) | 4-methyl-trans-pent-2-enoyl-ACP + H+ + NADH → 4-methyl-pentanoyl-ACP + NAD+ | cytosol | 1.3.1.9 | 525278.3.peg.2447 | -
4-methyl-pentanoyl-ACPmalonyl-[acyl-carrier-protein] C-acyltransferase (decarboxylating) | 4-methyl-pentanoyl-ACP + H+ + Malonyl-[acyl-carrier protein] → 6-methyl-3-oxo-heptanoyl-ACP + acyl carrier protein + CO2 | cytosol | 2.3.1.41 | 525278.3.peg.11 and 525278.3.peg.2446 and 525278.3.peg.6 | -
6-methyl-3-oxo-heptanoyl-ACPNADP+ oxidoreductase | 6-methyl-3-oxo-heptanoyl-ACP + H+ + NADPH ⇌ 6-methyl-3-hydroxy-heptanoyl-ACP + NADP+ | cytosol | 1.1.1.100 | 525278.3.peg.10 or 525278.3.peg.1103 | -
6-methyl-3-hydroxy-heptanoyl-ACP hydro-lyase | 6-methyl-3-hydroxy-heptanoyl-ACP → 6-methyl-trans-hept-2-enoyl-ACP + H2O | cytosol | 4.2.1.59 | 525278.3.peg.13 or 525278.3.peg.2445 | -
6-methyl-trans-hept-2-enoyl-ACPNAD+ oxidoreductase (A-specific) | 6-methyl-trans-hept-2-enoyl-ACP + H+ + NADH → 6-methyl-heptanoyl-ACP + NAD+ | cytosol | 1.3.1.9 | 525278.3.peg.2447 | -
6-methyl-heptanoyl-ACPmalonyl-[acyl-carrier-protein] C-acyltransferase (decarboxylating) | 6-methyl-heptanoyl-ACP + H+ + Malonyl-[acyl-carrier protein] → 8-methyl-3-oxo-nonanoyl-ACP + acyl carrier protein + CO2 | cytosol | 2.3.1.41 | 525278.3.peg.11 and 525278.3.peg.2446 and 525278.3.peg.6 | -
8-methyl-3-oxo-nonanoyl-ACPNADP+ oxidoreductase | 8-methyl-3-oxo-nonanoyl-ACP + H+ + NADPH ⇌ 8-methyl-3-hydroxy-nonanoyl-ACP + NADP+ | cytosol | 1.1.1.100 | 525278.3.peg.10 or 525278.3.peg.1103 | -
8-methyl-3-hydroxy-nonanoyl-ACP hydro-lyase | 8-methyl-3-hydroxy-nonanoyl-ACP → 8-methyl-trans-non-2-enoyl-ACP + H2O | cytosol | 4.2.1.59 | 525278.3.peg.13 or 525278.3.peg.2445 | -
8-methyl-trans-non-2-enoyl-ACPNAD+ oxidoreductase (A-specific) | 8-methyl-trans-non-2-enoyl-ACP + H+ + NADH → 8-methyl-nonanoyl-ACP + NAD+ | cytosol | 1.3.1.9 | 525278.3.peg.2447 | -
8-methyl-nonanoyl-ACPmalonyl-[acyl-carrier-protein] C-acyltransferase (decarboxylating) | 8-methyl-nonanoyl-ACP + H+ + Malonyl-[acyl-carrier protein] → 10-methyl-3-oxo-undecanoyl-ACP + acyl carrier protein + CO2 | cytosol | 2.3.1.41 | 525278.3.peg.11 and 525278.3.peg.2446 and 525278.3.peg.6 | -
10-methyl-3-oxo-undecanoyl-ACPNADP+ oxidoreductase | 10-methyl-3-oxo-undecanoyl-ACP + H+ + NADPH ⇌ 10-methyl-3-hydroxy-undecanoyl-ACP + NADP+ | cytosol | 1.1.1.100 | 525278.3.peg.10 or 525278.3.peg.1103 | -
10-methyl-3-hydroxy-undecanoyl-ACP hydro-lyase | 10-methyl-3-hydroxy-undecanoyl-ACP → 10-methyl-trans-undec-2-enoyl-ACP + H2O | cytosol | 4.2.1.59 | 525278.3.peg.13 or 525278.3.peg.2445 | -
10-methyl-trans-undec-2-enoyl-ACPNAD+ oxidoreductase (A-specific) | 10-methyl-trans-undec-2-enoyl-ACP + H+ + NADH → 10-methyl-undecanoyl-ACP + NAD+ | cytosol | 1.3.1.9 | 525278.3.peg.2447 | -
10-methyl-undecanoyl-ACPmalonyl-[acyl-carrier-protein] C-acyltransferase (decarboxylating) | 10-methyl-undecanoyl-ACP + H+ + Malonyl-[acyl-carrier protein] → 12-methyl-3-oxo-tridecanoyl-ACP + acyl carrier protein + CO2 | cytosol | 2.3.1.41 | 525278.3.peg.11 and 525278.3.peg.2446 and 525278.3.peg.6 | -
12-methyl-3-oxo-tridecanoyl-ACPNADP+ oxidoreductase | 12-methyl-3-oxo-tridecanoyl-ACP + H+ + NADPH ⇌ 12-methyl-3-hydroxy-tridecanoyl-ACP + NADP+ | cytosol | 1.1.1.100 | 525278.3.peg.10 or 525278.3.peg.1103 | -
12-methyl-3-hydroxy-tridecanoyl-ACP hydro-lyase | 12-methyl-3-hydroxy-tridecanoyl-ACP → 12-methyl-trans-tridec-2-enoyl-ACP + H2O | cytosol | 4.2.1.59 | 525278.3.peg.13 or 525278.3.peg.2445 | -
12-methyl-trans-tridec-2-enoyl-ACPNAD+ oxidoreductase (A-specific) | 12-methyl-trans-tridec-2-enoyl-ACP + H+ + NADH → 12-methyl-tridecanoyl-ACP + NAD+ | cytosol | 1.3.1.9 | 525278.3.peg.2447 | -
12-methyl-tridecanoyl-ACPmalonyl-[acyl-carrier-protein] C-acyltransferase (decarboxylating) | 12-methyl-tridecanoyl-ACP + H+ + Malonyl-[acyl-carrier protein] → 14-methyl-3-oxo-pentadecanoyl-ACP + acyl carrier protein + CO2 | cytosol | 2.3.1.41 | 525278.3.peg.11 and 525278.3.peg.2446 and 525278.3.peg.6 | -
14-methyl-3-oxo-pentadecanoyl-ACPNADP+ oxidoreductase | 14-methyl-3-oxo-pentadecanoyl-ACP + H+ + NADPH ⇌ 14-methyl-3-hydroxy-pentadecanoyl-ACP + NADP+ | cytosol | 1.1.1.100 | 525278.3.peg.10 or 525278.3.peg.1103 | -
14-methyl-3-hydroxy-pentadecanoyl-ACP hydro-lyase | 14-methyl-3-hydroxy-pentadecanoyl-ACP → 14-methyl-trans-pentadec-2-enoyl-ACP + H2O | cytosol | 4.2.1.59 | 525278.3.peg.13 or 525278.3.peg.2445 | -
14-methyl-trans-pentadec-2-enoyl-ACPNAD+ oxidoreductase (A-specific) | 14-methyl-trans-pentadec-2-enoyl-ACP + H+ + NADH → 14-methyl-pentadecanoyl-ACP + NAD+ | cytosol | 1.3.1.9 | 525278.3.peg.2447 | -
3-methylbutanoyl-ACPmalonyl-[acyl-carrier-protein] C-acyltransferase (decarboxylating) | 3-methylbutanoyl-ACP,isovaleryl-ACP + H+ + Malonyl-[acyl-carrier protein] → 5-methyl-3-oxo-hexanoyl-ACP + acyl carrier protein + CO2 | cytosol | 2.3.1.41 | 525278.3.peg.11 and 525278.3.peg.2446 and 525278.3.peg.6 | -
5-methyl-3-oxo-hexanoyl-ACPNADP+ oxidoreductase | 5-methyl-3-oxo-hexanoyl-ACP + H+ + NADPH ⇌ 5-methyl-3-hydroxy-hexanoyl-ACP + NADP+ | cytosol | 1.1.1.100 | 525278.3.peg.10 or 525278.3.peg.1103 | -
5-methyl-3-hydroxy-hexanoyl-ACP hydro-lyase | 5-methyl-3-hydroxy-hexanoyl-ACP → 5-methyl-trans-hex-2-enoyl-ACP + H2O | cytosol | 4.2.1.59 | 525278.3.peg.13 or 525278.3.peg.2445 | -
5-methyl-trans-hex-2-enoyl-ACPNAD+ oxidoreductase (A-specific) | 5-methyl-trans-hex-2-enoyl-ACP + H+ + NADH → 5-methyl-hexanoyl-ACP + NAD+ | cytosol | 1.3.1.9 | 525278.3.peg.2447 | -
5-methyl-hexanoyl-ACPmalonyl-[acyl-carrier-protein] C-acyltransferase (decarboxylating) | 5-methyl-hexanoyl-ACP + H+ + Malonyl-[acyl-carrier protein] → 7-methyl-3-oxo-octanoyl-ACP + acyl carrier protein + CO2 | cytosol | 2.3.1.41 | 525278.3.peg.11 and 525278.3.peg.2446 and 525278.3.peg.6 | -
7-methyl-3-oxo-octanoyl-ACPNADP+ oxidoreductase | 7-methyl-3-oxo-octanoyl-ACP + H+ + NADPH ⇌ 7-methyl-3-hydroxy-octanoyl-ACP + NADP+ | cytosol | 1.1.1.100 | 525278.3.peg.10 or 525278.3.peg.1103 | -
7-methyl-3-hydroxy-octanoyl-ACP hydro-lyase | 7-methyl-3-hydroxy-octanoyl-ACP → 7-methyl-trans-oct-2-enoyl-ACP + H2O | cytosol | 4.2.1.59 | 525278.3.peg.13 or 525278.3.peg.2445 | -
7-methyl-trans-oct-2-enoyl-ACPNAD+ oxidoreductase (A-specific) | 7-methyl-trans-oct-2-enoyl-ACP + H+ + NADH → 7-methyl-octanoyl-ACP + NAD+ | cytosol | 1.3.1.9 | 525278.3.peg.2447 | -
7-methyl-octanoyl-ACPmalonyl-[acyl-carrier-protein] C-acyltransferase (decarboxylating) | 7-methyl-octanoyl-ACP + H+ + Malonyl-[acyl-carrier protein] → 9-methyl-3-oxo-decanoyl-ACP + acyl carrier protein + CO2 | cytosol | 2.3.1.41 | 525278.3.peg.11 and 525278.3.peg.2446 and 525278.3.peg.6 | -
9-methyl-3-oxo-decanoyl-ACPNADP+ oxidoreductase | 9-methyl-3-oxo-decanoyl-ACP + H+ + NADPH ⇌ 9-methyl-3-hydroxy-decanoyl-ACP + NADP+ | cytosol | 1.1.1.100 | 525278.3.peg.10 or 525278.3.peg.1103 | -
9-methyl-3-hydroxy-decanoyl-ACP hydro-lyase | 9-methyl-3-hydroxy-decanoyl-ACP → 9-methyl-trans-dec-2-enoyl-ACP + H2O | cytosol | 4.2.1.59 | 525278.3.peg.13 or 525278.3.peg.2445 | -
9-methyl-trans-dec-2-enoyl-ACPNAD+ oxidoreductase (A-specific) | 9-methyl-trans-dec-2-enoyl-ACP + H+ + NADH → 9-methyl-decanoyl-ACP + NAD+ | cytosol | 1.3.1.9 | 525278.3.peg.2447 | -
9-methyl-decanoyl-ACPmalonyl-[acyl-carrier-protein] C-acyltransferase (decarboxylating) | 9-methyl-decanoyl-ACP + H+ + Malonyl-[acyl-carrier protein] → 11-methyl-3-oxo-dodecanoyl-ACP + acyl carrier protein + CO2 | cytosol | 2.3.1.41 | 525278.3.peg.11 and 525278.3.peg.2446 and 525278.3.peg.6 | -
11-methyl-3-oxo-dodecanoyl-ACPNADP+ oxidoreductase | 11-methyl-3-oxo-dodecanoyl-ACP + H+ + NADPH ⇌ 11-methyl-3-hydroxy-dodecanoyl-ACP + NADP+ | cytosol | 1.1.1.100 | 525278.3.peg.10 or 525278.3.peg.1103 | -
11-methyl-3-hydroxy-dodecanoyl-ACP hydro-lyase | 11-methyl-3-hydroxy-dodecanoyl-ACP → 11-methyl-trans-dodec-2-enoyl-ACP + H2O | cytosol | 4.2.1.59 | 525278.3.peg.13 or 525278.3.peg.2445 | -
11-methyl-trans-dodec-2-enoyl-ACPNAD+ oxidoreductase (A-specific) | 11-methyl-trans-dodec-2-enoyl-ACP + H+ + NADH → 11-methyl-dodecanoyl-ACP + NAD+ | cytosol | 1.3.1.9 | 525278.3.peg.2447 | -
11-methyl-dodecanoyl-ACPmalonyl-[acyl-carrier-protein] C-acyltransferase (decarboxylating) | 11-methyl-dodecanoyl-ACP + H+ + Malonyl-[acyl-carrier protein] → 13-methyl-3-oxo-tetra-decanoyl-ACP + acyl carrier protein + CO2 | cytosol | 2.3.1.41 | 525278.3.peg.11 and 525278.3.peg.2446 and 525278.3.peg.6 | -
13-methyl-3-oxo-tetra-decanoyl-ACPNADP+ oxidoreductase | 13-methyl-3-oxo-tetra-decanoyl-ACP + H+ + NADPH ⇌ 13-methyl-3-hydroxy-tetra-decanoyl-ACP + NADP+ | cytosol | 1.1.1.100 | 525278.3.peg.10 or 525278.3.peg.1103 | -
13-methyl-3-hydroxy-tetra-decanoyl-ACP hydro-lyase | 13-methyl-3-hydroxy-tetra-decanoyl-ACP → 13-methyl-trans-tetra-dec-2-enoyl-ACP + H2O | cytosol | 4.2.1.59 | 525278.3.peg.13 or 525278.3.peg.2445 | -
13-methyl-trans-tetra-dec-2-enoyl-ACPNAD+ oxidoreductase (A-specific) | 13-methyl-trans-tetra-dec-2-enoyl-ACP + H+ + NADH → 13-methyl-tetra-decanoyl-ACP + NAD+ | cytosol | 1.3.1.9 | 525278.3.peg.2447 | -
13-methyl-tetra-decanoyl-ACPmalonyl-[acyl-carrier-protein] C-acyltransferase (decarboxylating) | 13-methyl-tetra-decanoyl-ACP + H+ + Malonyl-[acyl-carrier protein] → 15-methyl-3-oxo-hexa-decanoyl-ACP + acyl carrier protein + CO2 | cytosol | 2.3.1.41 | 525278.3.peg.11 and 525278.3.peg.2446 and 525278.3.peg.6 | -
15-methyl-3-oxo-hexa-decanoyl-ACPNADP+ oxidoreductase | 15-methyl-3-oxo-hexa-decanoyl-ACP + H+ + NADPH ⇌ 15-methyl-3-hydroxy-hexa-decanoyl-ACP + NADP+ | cytosol | 1.1.1.100 | 525278.3.peg.10 or 525278.3.peg.1103 | -
15-methyl-3-hydroxy-hexa-decanoyl-ACP hydro-lyase | 15-methyl-3-hydroxy-hexa-decanoyl-ACP → 15-methyl-trans-hexa-dec-2-enoyl-ACP + H2O | cytosol | 4.2.1.59 | 525278.3.peg.13 or 525278.3.peg.2445 | -
15-methyl-trans-hexa-dec-2-enoyl-ACPNAD+ oxidoreductase (A-specific) | 15-methyl-trans-hexa-dec-2-enoyl-ACP + H+ + NADH → 15-methyl-hexa-decanoyl-ACP + NAD+ | cytosol | 1.3.1.9 | 525278.3.peg.2447 | -
4-methyl-3-oxo-hexanoyl-ACPmalonyl-[acyl-carrier-protein] C-acyltransferase (decarboxylating) | 2-methylbutanoyl-ACP,2-methylbutyryl-ACP + H+ + Malonyl-[acyl-carrier protein] → 4-methyl-3-oxo-hexanoyl-ACP + acyl carrier protein + CO2 | cytosol | 2.3.1.41 | 525278.3.peg.11 and 525278.3.peg.2446 and 525278.3.peg.6 | -
4-methyl-3-oxo-hexanoyl-ACPNADP+ oxidoreductase | 4-methyl-3-oxo-hexanoyl-ACP + H+ + NADPH ⇌ 4-methyl-3-hydroxy-hexanoyl-ACP + NADP+ | cytosol | 1.1.1.100 | 525278.3.peg.10 or 525278.3.peg.1103 | -
4-methyl-3-hydroxy-hexanoyl-ACP hydro-lyase | 4-methyl-3-hydroxy-hexanoyl-ACP → 4-methyl-trans-hex-2-enoyl-ACP + H2O | cytosol | 4.2.1.59 | 525278.3.peg.13 or 525278.3.peg.2445 | -
4-methyl-trans-hex-2-enoyl-ACPNAD+ oxidoreductase (A-specific) | 4-methyl-trans-hex-2-enoyl-ACP + H+ + NADH → 4-methyl-hexanoyl-ACP + NAD+ | cytosol | 1.3.1.9 | 525278.3.peg.2447 | -
4-methyl-hexanoyl-ACPmalonyl-[acyl-carrier-protein] C-acyltransferase (decarboxylating) | 4-methyl-hexanoyl-ACP + H+ + Malonyl-[acyl-carrier protein] → 6-methyl-3-oxo-octanoyl-ACP + acyl carrier protein + CO2 | cytosol | 2.3.1.41 | 525278.3.peg.11 and 525278.3.peg.2446 and 525278.3.peg.6 | -
6-methyl-3-oxo-octanoyl-ACPNADP+ oxidoreductase | 6-methyl-3-oxo-octanoyl-ACP + H+ + NADPH ⇌ 6-methyl-3-hydroxy-octanoyl-ACP + NADP+ | cytosol | 1.1.1.100 | 525278.3.peg.10 or 525278.3.peg.1103 | -
6-methyl-3-hydroxy-octanoyl-ACP hydro-lyase | 6-methyl-3-hydroxy-octanoyl-ACP → 6-methyl-trans-oct-2-enoyl-ACP + H2O | cytosol | 4.2.1.59 | 525278.3.peg.13 or 525278.3.peg.2445 | -
6-methyl-trans-oct-2-enoyl-ACPNAD+ oxidoreductase (A-specific) | 6-methyl-trans-oct-2-enoyl-ACP + H+ + NADH → 6-methyl-octanoyl-ACP + NAD+ | cytosol | 1.3.1.9 | 525278.3.peg.2447 | -
6-methyl-octanoyl-ACPmalonyl-[acyl-carrier-protein] C-acyltransferase (decarboxylating) | 6-methyl-octanoyl-ACP + H+ + Malonyl-[acyl-carrier protein] → 8-methyl-3-oxo-decanoyl-ACP + acyl carrier protein + CO2 | cytosol | 2.3.1.41 | 525278.3.peg.11 and 525278.3.peg.2446 and 525278.3.peg.6 | -
8-methyl-3-oxo-decanoyl-ACPNADP+ oxidoreductase | 8-methyl-3-oxo-decanoyl-ACP + H+ + NADPH ⇌ 8-methyl-3-hydroxy-decanoyl-ACP + NADP+ | cytosol | 1.1.1.100 | 525278.3.peg.10 or 525278.3.peg.1103 | -
8-methyl-3-hydroxy-decanoyl-ACP hydro-lyase | 8-methyl-3-hydroxy-decanoyl-ACP → 8-methyl-trans-dec-2-enoyl-ACP + H2O | cytosol | 4.2.1.59 | 525278.3.peg.13 or 525278.3.peg.2445 | -
8-methyl-trans-dec-2-enoyl-ACPNAD+ oxidoreductase (A-specific) | 8-methyl-trans-dec-2-enoyl-ACP + H+ + NADH → 8-methyl-decanoyl-ACP + NAD+ | cytosol | 1.3.1.9 | 525278.3.peg.2447 | -
8-methyl-decanoyl-ACPmalonyl-[acyl-carrier-protein] C-acyltransferase (decarboxylating) | 8-methyl-decanoyl-ACP + H+ + Malonyl-[acyl-carrier protein] → 10-methyl-3-oxo-dodecanoyl-ACP + acyl carrier protein + CO2 | cytosol | 2.3.1.41 | 525278.3.peg.11 and 525278.3.peg.2446 and 525278.3.peg.6 | -
10-methyl-3-oxo-dodecanoyl-ACPNADP+ oxidoreductase | 10-methyl-3-oxo-dodecanoyl-ACP + H+ + NADPH ⇌ 10-methyl-3-hydroxy-dodecanoyl-ACP + NADP+ | cytosol | 1.1.1.100 | 525278.3.peg.10 or 525278.3.peg.1103 | -
10-methyl-3-hydroxy-dodecanoyl-ACP hydro-lyase | 10-methyl-3-hydroxy-dodecanoyl-ACP → 10-methyl-trans-dodec-2-enoyl-ACP + H2O | cytosol | 4.2.1.59 | 525278.3.peg.13 or 525278.3.peg.2445 | -
10-methyl-trans-dodec-2-enoyl-ACPNAD+ oxidoreductase (A-specific) | 10-methyl-trans-dodec-2-enoyl-ACP + H+ + NADH → 10-methyl-dodecanoyl-ACP + NAD+ | cytosol | 1.3.1.9 | 525278.3.peg.2447 | -
10-methyl-dodecanoyl-ACPmalonyl-[acyl-carrier-protein] C-acyltransferase (decarboxylating) | 10-methyl-dodecanoyl-ACP + H+ + Malonyl-[acyl-carrier protein] → 12-methyl-3-oxo-tetra-decanoyl-ACP + acyl carrier protein + CO2 | cytosol | 2.3.1.41 | 525278.3.peg.11 and 525278.3.peg.2446 and 525278.3.peg.6 | -
12-methyl-3-oxo-tetra-decanoyl-ACPNADP+ oxidoreductase | 12-methyl-3-oxo-tetra-decanoyl-ACP + H+ + NADPH ⇌ 12-methyl-3-hydroxy-tetra-decanoyl-ACP + NADP+ | cytosol | 1.1.1.100 | 525278.3.peg.10 or 525278.3.peg.1103 | -
12-methyl-3-hydroxy-tetra-decanoyl-ACP hydro-lyase | 12-methyl-3-hydroxy-tetra-decanoyl-ACP → 12-methyl-trans-tetra-dec-2-enoyl-ACP + H2O | cytosol | 4.2.1.59 | 525278.3.peg.13 or 525278.3.peg.2445 | -
12-methyl-trans-tetra-dec-2-enoyl-ACPNAD+ oxidoreductase (A-specific) | 12-methyl-trans-tetra-dec-2-enoyl-ACP + H+ + NADH → 12-methyl-tetra-decanoyl-ACP + NAD+ | cytosol | 1.3.1.9 | 525278.3.peg.2447 | -
12-methyl-tetra-decanoyl-ACPmalonyl-[acyl-carrier-protein] C-acyltransferase (decarboxylating) | 12-methyl-tetra-decanoyl-ACP + H+ + Malonyl-[acyl-carrier protein] → 14-methyl-3-oxo-hexa-decanoyl-ACP + acyl carrier protein + CO2 | cytosol | 2.3.1.41 | 525278.3.peg.11 and 525278.3.peg.2446 and 525278.3.peg.6 | -
14-methyl-3-oxo-hexa-decanoyl-ACPNADP+ oxidoreductase | 14-methyl-3-oxo-hexa-decanoyl-ACP + H+ + NADPH ⇌ 14-methyl-3-hydroxy-hexa-decanoyl-ACP + NADP+ | cytosol | 1.1.1.100 | 525278.3.peg.10 or 525278.3.peg.1103 | -
14-methyl-3-hydroxy-hexa-decanoyl-ACP hydro-lyase | 14-methyl-3-hydroxy-hexa-decanoyl-ACP → 14-methyl-trans-hexa-dec-2-enoyl-ACP + H2O | cytosol | 4.2.1.59 | 525278.3.peg.13 or 525278.3.peg.2445 | -
14-methyl-trans-hexa-dec-2-enoyl-ACPNAD+ oxidoreductase (A-specific) | 14-methyl-trans-hexa-dec-2-enoyl-ACP + H+ + NADH → 14-methyl-hexa-decanoyl-ACP + NAD+ | cytosol | 1.3.1.9 | 525278.3.peg.2447 | -
beta-ketoacyl-ACP synthase | Acetyl-ACP + H+ + Malonyl-[acyl-carrier protein] → acyl carrier protein + Acetoacetyl-ACP + CO2 | cytosol | 2.3.1.41 | 525278.3.peg.11 and 525278.3.peg.2446 and 525278.3.peg.6 | -
3-oxoacyl-[acyl-carrier-protein] reductase (n-C4:0) | Acetoacetyl-ACP + H+ + NADPH ⇌ (3R)-3-Hydroxyacyl-[acyl-carrier protein] + NADP+ | cytosol | 1.1.1.100 | 525278.3.peg.10 or 525278.3.peg.1103 | -
3-hydroxyacyl-[acyl-carrier-protein] dehydratase (n-C4:0) | (3R)-3-Hydroxyacyl-[acyl-carrier protein] → But-2-enoyl-[acyl-carrier protein] + H2O | cytosol | 4.2.1.59 | 525278.3.peg.13 or 525278.3.peg.2445 | -
enoyl-[acyl-carrier-protein] reductase (NADH) (n-C4:0) | But-2-enoyl-[acyl-carrier protein] + H+ + NADH → Butyryl-ACP (n-C4:0ACP) + NAD+ | cytosol | 1.3.1.9 | 525278.3.peg.2447 | -
3-oxoacyl-[acyl-carrier-protein] synthase (n-C6:0) | Butyryl-ACP (n-C4:0ACP) + H+ + Malonyl-[acyl-carrier protein] → 3-Oxohexanoyl-[acyl-carrier protein] + acyl carrier protein + CO2 | cytosol | 2.3.1.41 | 525278.3.peg.11 and 525278.3.peg.2446 and 525278.3.peg.6 | -
3-oxoacyl-[acyl-carrier-protein] reductase (n-C6:0) | 3-Oxohexanoyl-[acyl-carrier protein] + H+ + NADPH ⇌ (R)-3-Hydroxyhexanoyl-[acyl-carrier protein] + NADP+ | cytosol | 1.1.1.100 | 525278.3.peg.10 or 525278.3.peg.1103 | -
3-hydroxyacyl-[acyl-carrier-protein] dehydratase (n-C6:0) | (R)-3-Hydroxyhexanoyl-[acyl-carrier protein] → H2O + trans-Hex-2-enoyl-[acyl-carrier protein] | cytosol | 4.2.1.59 | 525278.3.peg.13 or 525278.3.peg.2445 | -
enoyl-[acyl-carrier-protein] reductase (NADH) (n-C6:0) | H+ + NADH + trans-Hex-2-enoyl-[acyl-carrier protein] → Hexanoyl-ACP (n-C6:0ACP) + NAD+ | cytosol | 1.3.1.9 | 525278.3.peg.2447 | -
3-oxoacyl-[acyl-carrier-protein] synthase (n-C8:0) | H+ + Hexanoyl-ACP (n-C6:0ACP) + Malonyl-[acyl-carrier protein] → 3-Oxooctanoyl-[acyl-carrier protein] + acyl carrier protein + CO2 | cytosol | 2.3.1.41 | 525278.3.peg.11 and 525278.3.peg.2446 and 525278.3.peg.6 | -
3-oxoacyl-[acyl-carrier-protein] reductase (n-C8:0) | 3-Oxooctanoyl-[acyl-carrier protein] + H+ + NADPH ⇌ (R)-3-Hydroxyoctanoyl-[acyl-carrier protein] + NADP+ | cytosol | 1.1.1.100 | 525278.3.peg.10 or 525278.3.peg.1103 | -
3-hydroxyacyl-[acyl-carrier-protein] dehydratase (n-C8:0) | (R)-3-Hydroxyoctanoyl-[acyl-carrier protein] → H2O + trans-Oct-2-enoyl-[acyl-carrier protein] | cytosol | 4.2.1.59 | 525278.3.peg.13 or 525278.3.peg.2445 | -
enoyl-[acyl-carrier-protein] reductase (NADH) (n-C8:0) | H+ + NADH + trans-Oct-2-enoyl-[acyl-carrier protein] → NAD+ + Octanoyl-ACP (n-C8:0ACP) | cytosol | 1.3.1.9 | 525278.3.peg.2447 | -
3-oxoacyl-[acyl-carrier-protein] synthase (n-C10:0) | H+ + Malonyl-[acyl-carrier protein] + Octanoyl-ACP (n-C8:0ACP) → 3-Oxodecanoyl-[acyl-carrier protein] + acyl carrier protein + CO2 | cytosol | 2.3.1.41 | 525278.3.peg.11 and 525278.3.peg.2446 and 525278.3.peg.6 | -
3-oxoacyl-[acyl-carrier-protein] reductase (n-C10:0) | 3-Oxodecanoyl-[acyl-carrier protein] + H+ + NADPH ⇌ (R)-3-Hydroxydecanoyl-[acyl-carrier protein] + NADP+ | cytosol | 1.1.1.100 | 525278.3.peg.10 or 525278.3.peg.1103 | -
3-hydroxyacyl-[acyl-carrier-protein] dehydratase (n-C10:0) | (R)-3-Hydroxydecanoyl-[acyl-carrier protein] → H2O + trans-Dec-2-enoyl-[acyl-carrier protein] | cytosol | 4.2.1.59 | 525278.3.peg.13 or 525278.3.peg.2445 | -
enoyl-[acyl-carrier-protein] reductase (NADH) (n-C10:0) | H+ + NADH + trans-Dec-2-enoyl-[acyl-carrier protein] → Decanoyl-ACP (n-C10:0ACP) + NAD+ | cytosol | 1.3.1.9 | 525278.3.peg.2447 | -
3-oxoacyl-[acyl-carrier-protein] synthase (n-C12:0) | Decanoyl-ACP (n-C10:0ACP) + H+ + Malonyl-[acyl-carrier protein] → 3-Oxododecanoyl-[acyl-carrier protein] + acyl carrier protein + CO2 | cytosol | 2.3.1.41 | 525278.3.peg.11 and 525278.3.peg.2446 and 525278.3.peg.6 | -
3-oxoacyl-[acyl-carrier-protein] reductase (n-C12:0) | 3-Oxododecanoyl-[acyl-carrier protein] + H+ + NADPH ⇌ (R)-3-Hydroxydodecanoyl-[acyl-carrier protein] + NADP+ | cytosol | 1.1.1.100 | 525278.3.peg.10 or 525278.3.peg.1103 | -
3-hydroxyacyl-[acyl-carrier-protein] dehydratase (n-C12:0) | (R)-3-Hydroxydodecanoyl-[acyl-carrier protein] → H2O + trans-Dodec-2-enoyl-[acyl-carrier protein] | cytosol | 4.2.1.59 | 525278.3.peg.13 or 525278.3.peg.2445 | -
enoyl-[acyl-carrier-protein] reductase (NADH) (n-C12:0) | H+ + NADH + trans-Dodec-2-enoyl-[acyl-carrier protein] → Dodecanoyl-ACP (n-C12:0ACP) + NAD+ | cytosol | 1.3.1.9 | 525278.3.peg.2447 | -
3-oxoacyl-[acyl-carrier-protein] synthase (n-C14:0) | Dodecanoyl-ACP (n-C12:0ACP) + H+ + Malonyl-[acyl-carrier protein] → 3-Oxotetradecanoyl-[acyl-carrier protein] + acyl carrier protein + CO2 | cytosol | 2.3.1.41 | 525278.3.peg.11 and 525278.3.peg.2446 and 525278.3.peg.6 | -
3-oxoacyl-[acyl-carrier-protein] reductase (n-C14:0) | 3-Oxotetradecanoyl-[acyl-carrier protein] + H+ + NADPH ⇌ (R)-3-Hydroxytetradecanoyl-[acyl-carrier protein] + NADP+ | cytosol | 1.1.1.100 | 525278.3.peg.10 or 525278.3.peg.1103 | -
3-hydroxyacyl-[acyl-carrier-protein] dehydratase (n-C14:0) | (R)-3-Hydroxytetradecanoyl-[acyl-carrier protein] → H2O + trans-Tetradec-2-enoyl-[acyl-carrier protein] | cytosol | 4.2.1.59 | 525278.3.peg.13 or 525278.3.peg.2445 | -
enoyl-[acyl-carrier-protein] reductase (NADH) (n-C14:0) | H+ + NADH + trans-Tetradec-2-enoyl-[acyl-carrier protein] → Myristoyl-ACP (n-C14:0ACP) + NAD+ | cytosol | 1.3.1.9 | 525278.3.peg.2447 | -
3-oxoacyl-[acyl-carrier-protein] synthase (n-C16:0) | H+ + Malonyl-[acyl-carrier protein] + Myristoyl-ACP (n-C14:0ACP) → 3-Oxohexadecanoyl-[acyl-carrier protein] + acyl carrier protein + CO2 | cytosol | 2.3.1.41 | 525278.3.peg.11 and 525278.3.peg.2446 and 525278.3.peg.6 | -
3-oxoacyl-[acyl-carrier-protein] reductase (n-C16:0) | 3-Oxohexadecanoyl-[acyl-carrier protein] + H+ + NADPH ⇌ R-3-hydroxypalmitoyl-[acyl-carrier protein] + NADP+ | cytosol | 1.1.1.100 | 525278.3.peg.10 or 525278.3.peg.1103 | -
3-hydroxyacyl-[acyl-carrier-protein] dehydratase (n-C16:0) | R-3-hydroxypalmitoyl-[acyl-carrier protein] → H2O + trans-Hexadec-2-enoyl-[acyl-carrier protein] | cytosol | 4.2.1.59 | 525278.3.peg.13 or 525278.3.peg.2445 | -
enoyl-[acyl-carrier-protein] reductase (NADH) (n-C16:0) | H+ + NADH + trans-Hexadec-2-enoyl-[acyl-carrier protein] → NAD+ + Palmitoyl-ACP (n-C16:0ACP) | cytosol | 1.3.1.9 | 525278.3.peg.2447 | -
3-oxoacyl-[acyl-carrier-protein] synthase (n-C18:0) | H+ + Malonyl-[acyl-carrier protein] + Palmitoyl-ACP (n-C16:0ACP) → 3-Oxooctadecanoyl-[acyl-carrier protein] + acyl carrier protein + CO2 | cytosol | 2.3.1.41 | 525278.3.peg.11 and 525278.3.peg.2446 and 525278.3.peg.6 | -
3-oxoacyl-[acyl-carrier-protein] reductase (n-C18:0) | 3-Oxooctadecanoyl-[acyl-carrier protein] + H+ + NADPH ⇌ (R)-3-Hydroxyoctadecanoyl-[acyl-carrier protein] + NADP+ | cytosol | 1.1.1.100 | 525278.3.peg.10 or 525278.3.peg.1103 | -
3-hydroxyacyl-[acyl-carrier-protein] dehydratase (n-C18:0) | (R)-3-Hydroxyoctadecanoyl-[acyl-carrier protein] → H2O + trans-octadec-2-enoyl-[acyl-carrier protein] | cytosol | 4.2.1.59 | 525278.3.peg.13 or 525278.3.peg.2445 | -
enoyl-[acyl-carrier-protein] reductase (NADH) (n-C18:0) | H+ + NADH + trans-octadec-2-enoyl-[acyl-carrier protein] → NAD+ + Octadecanoyl-ACP (n-C18:0ACP) | cytosol | 1.3.1.9 | 525278.3.peg.2447 | -

Genes: 525278.3.peg.13, 525278.3.peg.2445, 525278.3.peg.10, 525278.3.peg.1103, 525278.3.peg.11, 525278.3.peg.2446, 525278.3.peg.6, 525278.3.peg.2447

Subsystem: Fatty acid synthesis